# Cardiolipin Biosynthesis CL(14:1(9Z)/14:1(11Z)/18:1(11Z)/20:1(13Z)) (SMP0009622, PW010480)

Organism: Saccharomyces cerevisiae
Category: Metabolite Pathway / Metabolic

## Description
The biosynthesis of cardiolipin (CL) begins in the endoplasmic reticulum. Glycerone phosphate interacts with an NADPH resulting in the release of NADP and glycerol 3-phosphate. Glycerol 3-phosphate reacts with glycerol-3-phosphate O-acyltransferase resulting in the release of 1-acyl-sn-glycerol 3-phosphate (lysophosphatidic acid or LysoPA). The resulting compound reacts with an acyl-CoA via lysophosphatidate acyltransferase, resulting in the release of a phosphatidic acid (PA or 1,2-diacyl-sn-glycerol 3-phosphate). Phosphatidic acid is transported to the mitochondrial outer membrane. Once in, it gets transported into the mitochondrial inner membrane. The phosphatidic acid reacts with cytidine triphosphate through a phosphatidate cytidyltransferase resulting in the release of a CDP-diacylglycerol (CDP-DG). The resulting compound reacts with a glycerol 3-phosphate through a CDP-diacylglycerol-glycerol-3-phosphate 3-phosphatidyltransferase resulting in the release of cytidine monophosphate and phosphatidylglycerophosphate (PGP). PGP reacts with phosphatidylglycerophosphatase GEP4 resulting in the release of phosphatidylglycerol (PG). PG reacts with a CDP-DG through a cardiolipin synthase resulting in the release of CL and cytidine monophosphate. Cardiolipin remodelling begins with the removal of an acyl chain to form 1-monolysocardiolipin (1-MLCL) via the lipase Cld1p. This is followed by the enzyme Taz1p transferring an acyl chain from a phospholipid (e.g. phosphatidylcholine) to reform cardiolipin.

## Reactions and transport
1. Hydrogen Ion + Glycerone phosphate + NADPH => NADP + Glycerol 3-phosphate
2. (2E)-Hexadecenoyl-CoA + Glycerol 3-phosphate => Coenzyme A + 1-palmitoylglycerol 3-phosphate; catalysed by Glycerol-3-phosphate O-acyltransferase (GPT2, SCT1)
3. Palmityl-CoA + 1-palmitoylglycerol 3-phosphate => Coenzyme A + PA(14:1(9Z)/14:1(11Z)); catalysed by oleoyl-CoA: lysophosphatidate acyltransferase (LOA1, ALE1, TGL4, SLC1, TGL5)
4. Transport: PA(14:1(9Z)/14:1(11Z)) [Endoplasmic Reticulum] => PA(14:1(9Z)/14:1(11Z)) [Mitochondrial Outer Membrane]; transporter: ERMES COMPLEX (MMM1, MDM12, MDM10, MDM34)
5. Transport: PA(14:1(9Z)/14:1(11Z)) [Mitochondrial Outer Membrane] => PA(14:1(9Z)/14:1(11Z)) [Inner Membrane]; transporter: Ups1/Mdm35p heterodimer (UPS1, MDM35)
6. Cytidine triphosphate + Hydrogen Ion + PA(14:1(9Z)/14:1(11Z)) => CDP-DG(14:1(9Z)/14:1(11Z)) + Pyrophosphate; catalysed by Phosphatidate cytidylyltransferase (CDS1, TAM41); EC 2.7.7.41
7. CDP-DG(14:1(9Z)/14:1(11Z)) + Glycerol 3-phosphate => Cytidine monophosphate + PGP(16:0/16:0) + Hydrogen Ion; catalysed by CDP-diacylglycerol--glycerol-3-phosphate 3-phosphatidyltransferase (PGS1); EC 2.7.8.5
8. Water + PGP(16:0/16:0) => PG(16:0/16:0) + Phosphate; catalysed by Phosphatidylglycerophosphatase GEP4, mitochondrial (GEP4); EC 3.1.3.27
9. PG(16:0/16:0) + CDP-DG(18:1(11Z)/20:1(13Z)) => Cytidine monophosphate + Hydrogen Ion + CL(14:1(9Z)/14:1(11Z)/18:1(11Z)/20:1(13Z)); catalysed by Cardiolipin synthase (CMP-forming) (CRD1); EC 2.7.8.41
10. CL(14:1(9Z)/14:1(11Z)/18:1(11Z)/20:1(13Z)) => CL(14:1(9Z)/14:1(11Z)/18:1(11Z)/20:1(13Z)) (the change is not specified)
11. CL(14:1(9Z)/14:1(11Z)/18:1(11Z)/20:1(13Z)) => 1-MLCL(0:0/16:0/16:0/16:0); catalysed by lipase Cldp1 (CENPK1137D_3078)
12. 1-MLCL(0:0/16:0/16:0/16:0) => 2-MLCL(16:0/16:0/16:0/0:0)
13. 2-MLCL(16:0/16:0/16:0/0:0) => 2-MLCL(16:0/16:0/16:0/0:0) (the change is not specified)
14. 2-MLCL(16:0/16:0/16:0/0:0) => CL(14:1(9Z)/14:1(11Z)/18:1(11Z)/20:1(13Z)); catalysed by transacylase Taz1p (CENPK1137D_1833)

## Proteins
Glycerol-3-phosphate O-acyltransferase 2 (GPT2, P36148); Glycerol-3-phosphate O-acyltransferase 1 (SCT1, P32784); acyl-CoA:lyso-phospholipid acyltransferase (ALE1, Q08548); Probable 1-acyl-sn-glycerol-3-phosphate acyltransferase (SLC1, P33333); Lipase 4 (TGL4, P36165); Lysophosphatidic acid:oleoyl-CoA acyltransferase 1 (LOA1, Q06508); Lipase 5 (TGL5, Q12043); CDP-diacylglycerol--glycerol-3-phosphate 3-phosphatidyltransferase (PGS1, P25578); Phosphatidate cytidylyltransferase, mitochondrial (TAM41, P53230); Phosphatidylglycerophosphatase GEP4, mitochondrial (GEP4, P38812); Protein UPS1, mitochondrial (UPS1, Q05776); Mitochondrial distribution and morphology protein 34 (MDM34, P53083); Phosphatidate cytidylyltransferase (CDS1, P38221); Mitochondrial distribution and morphology protein 35 (MDM35, O60200); Maintenance of mitochondrial morphology protein 1 (MMM1, P41800); Mitochondrial distribution and morphology protein 10 (MDM10, P18409); Mitochondrial distribution and morphology protein 12 (MDM12, Q92328); Cardiolipin synthase (CMP-forming) (CRD1, Q07560); lipase Cldp1 (CENPK1137D_3078, N1P9W4); transacylase Taz1p (CENPK1137D_1833, N1NWI7)

## Metabolites
(2E)-Hexadecenoyl-CoA; 1-MLCL(0:0/16:0/16:0/16:0); 1-palmitoylglycerol 3-phosphate; 2-MLCL(16:0/16:0/16:0/0:0); CDP-DG(14:1(9Z)/14:1(11Z)); CDP-DG(18:1(11Z)/20:1(13Z)); CL(14:1(9Z)/14:1(11Z)/18:1(11Z)/20:1(13Z)); Coenzyme A; Cytidine monophosphate; Cytidine triphosphate; Glycerol 3-phosphate; Glycerone phosphate; Hydrogen Ion; NADP; NADPH; PA(14:1(9Z)/14:1(11Z)); PG(16:0/16:0); PGP(16:0/16:0); Palmityl-CoA; Phosphate; Pyrophosphate; Water

## References
PMID 8196651, PMID 7961476, PMID 15210723, PMID 7476212, PMID 8789261, PMID 9169874, PMID 11544256, PMID 8196765, PMID 24374639, PMID 7608137, PMID 1332308, PMID 8972579, PMID 8203164